Valine, leucine and isoleucine biosynthesis in Yarrowia lipolytica
Subsystem of Genome-scale model of Yarrowia lipolytica W29 (yhong075-sketch/iyali26_gem), a genome-scale metabolic model of Yarrowia lipolytica. It holds 24 reactions and 13 genes.

1. 2-aceto-2-hydroxybutanoate synthase (R13), EC 2.2.1.6
   pyruvate + 2-oxobutanoate => (S)-2-acetyl-2-hydroxybutanoate + CO2  (mitochondria)
   Genes: YALI1_C00293g or (YALI1_C13355g and YALI1_C00293g)

2. ketol-acid reductoisomerase (2-aceto-2-hydroxybutanoate) (R497), EC 1.1.1.86
   H+_p+1 + (S)-2-acetyl-2-hydroxybutanoate + NADPH => NADP(+)_C21H28N7O17P3 + (2R,3R)-2,3-dihydroxy-3-methylpentanoate  (mitochondria)
   Genes: YALI1_D03952g

3. dihydroxy-acid dehydratase (2,3-dihydroxy-3-methylpentanoate) (R280), EC 4.2.1.9
   (2R,3R)-2,3-dihydroxy-3-methylpentanoate => H2O + (S)-3-methyl-2-oxopentanoate + H+_p+1  (mitochondria)
   Genes: YALI1_C32276g

4. isoleucine transaminase (R492), EC 2.6.1.42
   2-oxoglutarate + L-isoleucine <=> L-glutamate + (S)-3-methyl-2-oxopentanoate + H+_p+1  (mitochondria)
   Genes: COBRAProtein36

5. leucine transaminase (R521), EC 2.6.1.42, 2.6.1.1, 2.6.1.57, 2.6.1.67, 2.6.1.88, 2.6.1.6
   2-oxoglutarate + L-leucine <=> L-glutamate + 4-methyl-2-oxopentanoate  (mitochondria)
   Genes: COBRAProtein36

6. valine transaminase, mitochondiral (R797), EC 2.6.1.42, 2.6.1.6
   2-oxoglutarate + L-valine <=> L-glutamate + 3-methyl-2-oxobutanoate  (mitochondria)
   Genes: COBRAProtein36

7. 2-isopropylmalate synthase (R22), EC 2.3.3.13
   H2O + 3-methyl-2-oxobutanoate + acetyl-CoA => 2-isopropylmalate + CoA  (mitochondria)
   Genes: YALI1_B09592g

8. 2-oxo-4-methyl-3-carboxypentanoate decarboxylation (R27), EC 1.1.1.85
   (2S)-2-isopropyl-3-oxosuccinate => CO2 + 4-methyl-2-oxopentanoate  (mitochondria)
   Genes: COBRAProtein36

9. 3-isopropylmalate dehydratase (R44), EC 4.2.1.33
   (2R,3S)-3-isopropylmalate <=> H2O + 2-isopropylmaleic acid + 2 H+_p+1  (cytoplasm)
   Genes: YALI1_B02345g

10. 2-isopropylmalate hydratase (R20), EC 4.2.1.33
   H2O + 2-isopropylmaleic acid + 2 H+_p+1 <=> 2-isopropylmalate  (cytoplasm)
   Genes: YALI1_B02345g

11. 3-isopropylmalate dehydrogenase (R45), EC 1.1.1.85
   (2R,3S)-3-isopropylmalate + NAD => (2S)-2-isopropyl-3-oxosuccinate + NADH  (cytoplasm)
   Genes: COBRAProtein47

12. 2-oxo-4-methyl-3-carboxypentanoate decarboxylation (R26), EC 1.1.1.85
   (2S)-2-isopropyl-3-oxosuccinate => 4-methyl-2-oxopentanoate + CO2  (cytoplasm)
   Genes: COBRAProtein36 Closed in the default model.

13. acetolactate synthase (R77), EC 1.1.1.86, 2.2.1.6
   2 pyruvate => H+_p+1 + CO2 + 2-acetyllactic acid  (mitochondria)
   Genes: YALI1_C00293g or (YALI1_C13355g and YALI1_C00293g)

14. dihydroxy-acid dehydratase (2,3-dihydroxy-3-methylbutanoate) (R279), EC 4.2.1.9
   (R)-2,3-dihydroxy-3-methylbutanoate => H2O + 3-methyl-2-oxobutanoate  (mitochondria)
   Genes: YALI1_C32276g

15. isoleucine transaminase (R491), EC 2.6.1.42
   2-oxoglutarate + L-isoleucine => L-glutamate + (S)-3-methyl-2-oxopentanoate + H+_p+1  (cytoplasm)
   Genes: COBRAProtein36 Closed in the default model.

16. isoleucyl-tRNA synthetase (R493), EC 6.1.1.5
   ATP + L-isoleucine + tRNA(Ile) => AMP + diphosphate + Ile-tRNA(Ile)  (cytoplasm)
   Genes: COBRAProtein454

17. isoleucyl-tRNA synthetase (R494), EC 6.1.1.5
   ATP + L-isoleucine + tRNA(Ile), mitchondrial => AMP + diphosphate + Ile-tRNA(Ile)  (mitochondria)
   Genes: YALI1_C15180g

18. leucine transaminase (R520), EC 2.6.1.42, 2.6.1.1, 2.6.1.57, 2.6.1.67, 2.6.1.88, 2.6.1.6
   2-oxoglutarate + L-leucine => L-glutamate + 4-methyl-2-oxopentanoate  (cytoplasm)
   Genes: COBRAProtein36 Closed in the default model.

19. leucyl-tRNA synthetase (R522), EC 6.1.1.4
   ATP + L-leucine + tRNA(Leu) => AMP + diphosphate + Leu-tRNA(Leu)  (cytoplasm)
   Genes: COBRAProtein475

20. leucyl-tRNA synthetase (R523), EC 6.1.1.4
   ATP + L-leucine + tRNA(Leu), mitchondrial => AMP + diphosphate + Leu-tRNA(Leu)  (mitochondria)
   Genes: YALI1_F03527g

21. valine transaminase (R796), EC 2.6.1.42, 2.6.1.6
   2-oxoglutarate + L-valine => L-glutamate + 3-methyl-2-oxobutanoate  (cytoplasm)
   Genes: COBRAProtein36 Closed in the default model.

22. 2-isopropylmalate synthase (R21), EC 2.3.3.13
   H2O + 3-methyl-2-oxobutanoate + acetyl-CoA => 2-isopropylmalate + CoA  (cytoplasm)
   Genes: YALI1_B09592g

23. valyl-tRNA synthetase (R798), EC 6.1.1.9
   ATP + L-valine + tRNA(Val) => AMP + diphosphate + Val-tRNA(Val)  (cytoplasm)
   Genes: YALI1_F26873g

24. valyl-tRNA synthetase (R799), EC 6.1.1.9
   ATP + L-valine + tRNA(Val), mitchondrial => AMP + diphosphate + Val-tRNA(Val)  (mitochondria)
   Genes: YALI1_F26873g

Genes: YALI1_C00293g, YALI1_C13355g, YALI1_B02345g, YALI1_B09592g, COBRAProtein36, COBRAProtein47, YALI1_C32276g, COBRAProtein454, YALI1_C15180g, YALI1_D03952g, COBRAProtein475, YALI1_F03527g, YALI1_F26873g